Transport, periplasmatic in Shigella flexneri K 272 (part 4 of 5)
Subsystem of AGORA2 Shigella flexneri K 272, a genome-scale metabolic model of Shigella flexneri K 272, version 2.01. It holds 1043 reactions.

622. potassium diffusion extracellular to periplasm
   potassium [extracellular space] <=> potassium [periplasm]

623. potassium transport via uniport reversible (facilitated diffusion), periplasmatic
   potassium [periplasm] <=> potassium [cytosol]

624. potassium proton antiporter irreversible, periplasmatic
   H+ [periplasm] + potassium [cytosol] => H+ [cytosol] + potassium [periplasm]

625. D-lactate diffusion extracellular to periplasm
   D-lactate [extracellular space] <=> D-lactate [periplasm]

626. D-Lactate Transport via Proton Symport, periplasmatic
   H+ [periplasm] + D-lactate [periplasm] <=> H+ [cytosol] + D-lactate [cytosol]

627. L-lactate diffusion extracellular to periplasm
   L-lactate [extracellular space] <=> L-lactate [periplasm]

628. L-Lactate Reversible Transport via Proton Symport, periplasmatic
   H+ [periplasm] + L-lactate [periplasm] <=> H+ [cytosol] + L-lactate [cytosol]

629. L-cysteate(1-) diffusion extracellular to periplasm
   L-cysteate(1-) [extracellular space] <=> L-cysteate(1-) [periplasm]

630. L-cysteate transport via ABC system, periplasmatic
   L-cysteate(1-) [periplasm] + ATP [cytosol] + H2O [cytosol] => L-cysteate(1-) [cytosol] + ADP [cytosol] + H+ [cytosol] + phosphate [cytosol]

631. L-leucine diffusion extracellular to periplasm
   L-leucine [extracellular space] <=> L-leucine [periplasm]

632. L-leucine transport via ABC system, periplasmatic
   ATP [cytosol] + H2O [cytosol] + L-leucine [periplasm] => ADP [cytosol] + H+ [cytosol] + L-leucine [cytosol] + phosphate [cytosol]

633. L-leucine reversible transport via proton symport, periplasmatic
   H+ [periplasm] + L-leucine [periplasm] <=> H+ [cytosol] + L-leucine [cytosol]

634. Transport of L-Leucine via Sodium Symport, periplasmatic
   L-leucine [periplasm] + Sodium [periplasm] => L-leucine [cytosol] + Sodium [cytosol]

635. beta-glucuronidase reaction product export Losartan-E3174/ losartan-M6, periplasmatic
   Losartan-E3174/ losartan-M6 [cytosol] => Losartan-E3174/ losartan-M6 [periplasm]

636. Losartan-E3174/ losartan-M6 diffusion extracellular to periplasm
   Losartan-E3174/ losartan-M6 [extracellular space] <=> Losartan-E3174/ losartan-M6 [periplasm]

637. Losartan-N1-glucuronide diffusion extracellular to periplasm
   Losartan-N1-glucuronide [extracellular space] <=> Losartan-N1-glucuronide [periplasm]

638. Glucuronate transport in via proton symport Losartan-N1-glucuronide, periplasmatic
   H+ [periplasm] + Losartan-N1-glucuronide [periplasm] => H+ [cytosol] + Losartan-N1-glucuronide [cytosol]

639. Losartan-M4 (glucuronide derivative) diffusion extracellular to periplasm
   Losartan-M4 (glucuronide derivative) [extracellular space] <=> Losartan-M4 (glucuronide derivative) [periplasm]

640. Glucuronate transport in via proton symport Losartan-M4 (glucuronide derivative), periplasmatic
   H+ [periplasm] + Losartan-M4 (glucuronide derivative) [periplasm] => H+ [cytosol] + Losartan-M4 (glucuronide derivative) [cytosol]

641. Losartan-N2-glucuronide / Losartan-M7 diffusion extracellular to periplasm
   Losartan-N2-glucuronide / Losartan-M7 [extracellular space] <=> Losartan-N2-glucuronide / Losartan-M7 [periplasm]

642. Glucuronate transport in via proton symport Losartan-N2-glucuronide / Losartan-M7, periplasmatic
   H+ [periplasm] + Losartan-N2-glucuronide / Losartan-M7 [periplasm] => H+ [cytosol] + Losartan-N2-glucuronide / Losartan-M7 [cytosol]

643. beta-glucuronidase reaction product export Losartan, periplasmatic
   Losartan [cytosol] => Losartan [periplasm]

644. Losartan diffusion extracellular to periplasm
   Losartan [extracellular space] <=> Losartan [periplasm]

645. L-lysine diffusion extracellular to periplasm
   L-lysine [extracellular space] <=> L-lysine [periplasm]

646. L-lysine transport out via proton antiport (cytoplasm to extracellular), periplasmatic
   H+ [periplasm] + L-lysine [cytosol] => H+ [cytosol] + L-lysine [periplasm]

647. Maltohexaose diffusion extracellular to periplasm
   Maltohexaose [extracellular space] <=> Maltohexaose [periplasm]

648. maltohexaose transport via ABC system, periplasmatic
   ATP [cytosol] + H2O [cytosol] + Maltohexaose [periplasm] => ADP [cytosol] + H+ [cytosol] + Maltohexaose [cytosol] + phosphate [cytosol]

649. maltotriose diffusion extracellular to periplasm
   maltotriose [extracellular space] <=> maltotriose [periplasm]

650. Maltotriose transport via ABC system, periplasmatic, EC 3.6.3
   ATP [cytosol] + H2O [cytosol] + maltotriose [periplasm] => ADP [cytosol] + H+ [cytosol] + maltotriose [cytosol] + phosphate [cytosol]

651. Maltose diffusion extracellular to periplasm
   Maltose [extracellular space] <=> Maltose [periplasm]

652. maltose transport via ABC system, periplasmatic, EC 3.6.3.19
   ATP [cytosol] + H2O [cytosol] + Maltose [periplasm] => ADP [cytosol] + H+ [cytosol] + Maltose [cytosol] + phosphate [cytosol]

653. maltose transport via PEP:Pyr PTS, periplasmatic
   Maltose [periplasm] + Phosphoenolpyruvate [cytosol] => Maltose 6-phosphate [cytosol] + Pyruvate [cytosol]

654. (S)-malate(2-) diffusion extracellular to periplasm
   L-malate [extracellular space] <=> L-malate [periplasm]

655. Malate transport via proton symport (2 H), periplasmatic
   2 H+ [periplasm] + L-malate [periplasm] => 2 H+ [cytosol] + L-malate [cytosol]

656. D-Mannose 6-phosphate diffusion extracellular to periplasm
   D-Mannose 6-phosphate [extracellular space] <=> D-Mannose 6-phosphate [periplasm]

657. Mannose-6-phosphate transport via phosphate antiport, periplasmatic
   D-Mannose 6-phosphate [periplasm] + 2 phosphate [cytosol] => D-Mannose 6-phosphate [cytosol] + 2 phosphate [periplasm]

658. mannotriose (beta-1,4) diffusion extracellular to periplasm
   mannotriose (beta-1,4) [extracellular space] <=> mannotriose (beta-1,4) [periplasm]

659. mannotriose transport via ABC transporter, periplasmatic
   ATP [cytosol] + H2O [cytosol] + mannotriose (beta-1,4) [periplasm] => ADP [cytosol] + H+ [cytosol] + mannotriose (beta-1,4) [cytosol] + phosphate [cytosol]

660. D-Mannose diffusion extracellular to periplasm
   D-Mannose [extracellular space] <=> D-Mannose [periplasm]

661. D-mannose transport via PEP:Pyr PTS, periplasmatic
   D-Mannose [periplasm] + Phosphoenolpyruvate [cytosol] => D-Mannose 6-phosphate [cytosol] + Pyruvate [cytosol]

662. Midazolam-Glucuronide diffusion extracellular to periplasm
   Midazolam-Glucuronide [extracellular space] <=> Midazolam-Glucuronide [periplasm]

663. Glucuronate transport in via proton symport Midazolam-glucuronide, periplasmatic
   H+ [periplasm] + Midazolam-Glucuronide [periplasm] => H+ [cytosol] + Midazolam-Glucuronide [cytosol]

664. Midazolam Glucuronide diffusion extracellular to periplasm
   Midazolam Glucuronide [extracellular space] <=> Midazolam Glucuronide [periplasm]

665. Glucuronate transport in via proton symport Midazolam Glucuronide, periplasmatic
   H+ [periplasm] + Midazolam Glucuronide [periplasm] => H+ [cytosol] + Midazolam Glucuronide [cytosol]

666. beta-glucuronidase reaction product export Midazolam, periplasmatic
   Midazolam [cytosol] => Midazolam [periplasm]

667. Midazolam diffusion extracellular to periplasm
   Midazolam [extracellular space] <=> Midazolam [periplasm]

668. methanol diffusion extracellular to periplasm
   methanol [extracellular space] <=> methanol [periplasm]

669. L-methionyl-L-alanine diffusion extracellular to periplasm
   L-methionyl-L-alanine [extracellular space] <=> L-methionyl-L-alanine [periplasm]

670. L-methionyl-L-alanine transport via ABC system, periplasmatic
   ATP [cytosol] + H2O [cytosol] + L-methionyl-L-alanine [periplasm] => ADP [cytosol] + H+ [cytosol] + L-methionyl-L-alanine [cytosol] + phosphate [cytosol]

671. L-methionine-R-sulfoxide diffusion extracellular to periplasm
   L-methionine-R-sulfoxide [extracellular space] <=> L-methionine-R-sulfoxide [periplasm]

672. L-methionine R-oxide transport via ABC system, periplasmatic
   ATP [cytosol] + H2O [cytosol] + L-methionine-R-sulfoxide [periplasm] => ADP [cytosol] + H+ [cytosol] + L-methionine-R-sulfoxide [cytosol] + phosphate [cytosol]

673. L-Methionine Sulfoxide diffusion extracellular to periplasm
   L-Methionine Sulfoxide [extracellular space] <=> L-Methionine Sulfoxide [periplasm]

674. L-methionine S-oxide transport via ABC system, periplasmatic
   ATP [cytosol] + H2O [cytosol] + L-Methionine Sulfoxide [periplasm] => ADP [cytosol] + H+ [cytosol] + L-Methionine Sulfoxide [cytosol] + phosphate [cytosol]

675. D-Methionine diffusion extracellular to periplasm
   D-Methionine [extracellular space] <=> D-Methionine [periplasm]

676. D-methionine transport via ABC system, periplasmatic
   ATP [cytosol] + H2O [cytosol] + D-Methionine [periplasm] => ADP [cytosol] + H+ [cytosol] + D-Methionine [cytosol] + phosphate [cytosol]

677. L-methionine diffusion extracellular to periplasm
   L-methionine [extracellular space] <=> L-methionine [periplasm]

678. L-methionine transport via ABC system, periplasmatic
   ATP [cytosol] + H2O [cytosol] + L-methionine [periplasm] => ADP [cytosol] + H+ [cytosol] + L-methionine [cytosol] + phosphate [cytosol]

679. magnesium diffusion extracellular to periplasm
   magnesium [extracellular space] <=> magnesium [periplasm]

680. magnesium transport via ABC system, periplasmatic
   ATP [cytosol] + H2O [cytosol] + magnesium [periplasm] => ADP [cytosol] + H+ [cytosol] + magnesium [cytosol] + phosphate [cytosol]

681. magnesium transport in/out via permease (no H+), periplasmatic
   magnesium [cytosol] <=> magnesium [periplasm]

682. Misonidazole Glucuronide diffusion extracellular to periplasm
   Misonidazole Glucuronide [extracellular space] <=> Misonidazole Glucuronide [periplasm]

683. Glucuronate transport in via proton symport Misonidazole Glucuronide, periplasmatic
   H+ [periplasm] + Misonidazole Glucuronide [periplasm] => H+ [cytosol] + Misonidazole Glucuronide [cytosol]

684. beta-glucuronidase reaction product export Misonidazole, periplasmatic
   Misonidazole [cytosol] => Misonidazole [periplasm]

685. Misonidazole diffusion extracellular to periplasm
   Misonidazole [extracellular space] <=> Misonidazole [periplasm]

686. Menaquinone Secretion/ Uptake (Menaquinone 8), periplasmatic
   Menaquinone 8 [cytosol] <=> Menaquinone 8 [periplasm]

687. Menaquinone 8 diffusion extracellular to periplasm
   Menaquinone 8 [extracellular space] <=> Menaquinone 8 [periplasm]

688. Mn2+ diffusion extracellular to periplasm
   Mn2+ [extracellular space] <=> Mn2+ [periplasm]

689. manganese transport via ABC system, periplasmatic
   ATP [cytosol] + H2O [cytosol] + Mn2+ [periplasm] => ADP [cytosol] + H+ [cytosol] + Mn2+ [cytosol] + phosphate [cytosol]

690. manganese transport in via proton symport, periplasmatic
   H+ [periplasm] + Mn2+ [periplasm] => H+ [cytosol] + Mn2+ [cytosol]

691. D-Mannitol diffusion extracellular to periplasm
   D-Mannitol [extracellular space] <=> D-Mannitol [periplasm]

692. mannitol transport via PEP:Pyr PTS, periplasmatic
   D-Mannitol [periplasm] + Phosphoenolpyruvate [cytosol] => D-Mannitol 1-phosphate [cytosol] + Pyruvate [cytosol]

693. 3-(n-Morpholino)Propanesulfonic Acid diffusion extracellular to periplasm
   3-(n-Morpholino)Propanesulfonic Acid [extracellular space] <=> 3-(n-Morpholino)Propanesulfonic Acid [periplasm]

694. MOPS transport via ABC system, periplasmatic
   ATP [cytosol] + H2O [cytosol] + 3-(n-Morpholino)Propanesulfonic Acid [periplasm] => ADP [cytosol] + H+ [cytosol] + 3-(n-Morpholino)Propanesulfonic Acid [cytosol] + phosphate [cytosol]

695. Morphine 3-Glucuronide diffusion extracellular to periplasm
   Morphine 3-Glucuronide [extracellular space] <=> Morphine 3-Glucuronide [periplasm]

696. Glucuronate transport in via proton symport Morphine 3-Glucuronide, periplasmatic
   H+ [periplasm] + Morphine 3-Glucuronide [periplasm] => H+ [cytosol] + Morphine 3-Glucuronide [cytosol]

697. Morphine 6-Glucuronide diffusion extracellular to periplasm
   Morphine 6-Glucuronide [extracellular space] <=> Morphine 6-Glucuronide [periplasm]

698. Glucuronate transport in via proton symport Morphine 6-Glucuronide, periplasmatic
   H+ [periplasm] + Morphine 6-Glucuronide [periplasm] => H+ [cytosol] + Morphine 6-Glucuronide [cytosol]

699. beta-glucuronidase reaction product export Morphine, periplasmatic
   Morphine [cytosol] => Morphine [periplasm]

700. Morphine diffusion extracellular to periplasm
   Morphine [extracellular space] <=> Morphine [periplasm]

701. methanesulfonate diffusion extracellular to periplasm
   methanesulfonate [extracellular space] <=> methanesulfonate [periplasm]

702. methanesulfonate transport via ABC system (periplasm), periplasmatic
   ATP [cytosol] + H2O [cytosol] + methanesulfonate [periplasm] => ADP [cytosol] + H+ [cytosol] + methanesulfonate [cytosol] + phosphate [cytosol]

703. Metronidazole Beta-D-Glucuronide diffusion extracellular to periplasm
   Metronidazole Beta-D-Glucuronide [extracellular space] <=> Metronidazole Beta-D-Glucuronide [periplasm]

704. Glucuronate transport in via proton symport Metronidazole Beta-D-Glucuronide, periplasmatic
   H+ [periplasm] + Metronidazole Beta-D-Glucuronide [periplasm] => H+ [cytosol] + Metronidazole Beta-D-Glucuronide [cytosol]

705. beta-glucuronidase reaction product export Metronidazole, periplasmatic
   Metronidazole [cytosol] => Metronidazole [periplasm]

706. Metronidazole diffusion extracellular to periplasm
   Metronidazole [extracellular space] <=> Metronidazole [periplasm]

707. Sodium diffusion extracellular to periplasm
   Sodium [extracellular space] <=> Sodium [periplasm]

708. Sodium Proton Antiporter (H:Na Is 1:1), periplasmatic
   H+ [periplasm] + Sodium [cytosol] <=> H+ [cytosol] + Sodium [periplasm]

709. Nitrosochloramphenicol diffusion extracellular to periplasm
   Nitrosochloramphenicol [extracellular space] <=> Nitrosochloramphenicol [periplasm]

710. Transport of Ammonium ion, periplasmatic
   Ammonium [periplasm] <=> Ammonium [cytosol]

711. Ammonium diffusion extracellular to periplasm
   Ammonium [extracellular space] <=> Ammonium [periplasm]

712. NMN diffusion extracellular to periplasm
   NMN [extracellular space] <=> NMN [periplasm]

713. NMN permease, periplasmatic
   NMN [periplasm] => NMN [cytosol]

714. Nitrite diffusion extracellular to periplasm
   Nitrite [extracellular space] <=> Nitrite [periplasm]

715. nitrite transport in via proton symport, irreversible, periplasmatic
   H+ [periplasm] + Nitrite [periplasm] => H+ [cytosol] + Nitrite [cytosol]

716. nitrate transport in via nitrite antiport, periplasmatic
   Nitrite [cytosol] + Nitrate [periplasm] => Nitrite [periplasm] + Nitrate [cytosol]

717. Nitrate diffusion extracellular to periplasm
   Nitrate [extracellular space] <=> Nitrate [periplasm]

718. Nisoldipine (M5) Glucuronide diffusion extracellular to periplasm
   Nisoldipine (M5) Glucuronide [extracellular space] <=> Nisoldipine (M5) Glucuronide [periplasm]

719. Glucuronate transport in via proton symport Nisoldipine (M5) Glucuronide, periplasmatic
   H+ [periplasm] + Nisoldipine (M5) Glucuronide [periplasm] => H+ [cytosol] + Nisoldipine (M5) Glucuronide [cytosol]

720. beta-glucuronidase reaction product export Nisoldipine (M5), periplasmatic
   Nisoldipine (M5) [cytosol] => Nisoldipine (M5) [periplasm]

721. Nisoldipine (M5) diffusion extracellular to periplasm
   Nisoldipine (M5) [extracellular space] <=> Nisoldipine (M5) [periplasm]

722. Norverapamil Glucuronide diffusion extracellular to periplasm
   Norverapamil Glucuronide [extracellular space] <=> Norverapamil Glucuronide [periplasm]

723. Glucuronate transport in via proton symport Norverapamil Glucuronide, periplasmatic
   H+ [periplasm] + Norverapamil Glucuronide [periplasm] => H+ [cytosol] + Norverapamil Glucuronide [cytosol]

724. Norverapamil diffusion extracellular to periplasm
   Norverapamil [extracellular space] <=> Norverapamil [periplasm]

725. Nitrazepam, Benzalin, Neozepam diffusion extracellular to periplasm
   Nitrazepam, Benzalin, Neozepam [extracellular space] <=> Nitrazepam, Benzalin, Neozepam [periplasm]

726. N-Hydroxylated Phenacetin Glucuronide diffusion extracellular to periplasm
   N-Hydroxylated Phenacetin Glucuronide [extracellular space] <=> N-Hydroxylated Phenacetin Glucuronide [periplasm]

727. Glucuronate transport in via proton symport N-Hydroxylated Phenacetin Glucuronide, periplasmatic
   N-Hydroxylated Phenacetin Glucuronide [periplasm] + H+ [periplasm] => N-Hydroxylated Phenacetin Glucuronide [cytosol] + H+ [cytosol]

728. beta-glucuronidase reaction product export N-Hydroxylated Phenacetin, periplasmatic
   N-Hydroxylated Phenacetin [cytosol] => N-Hydroxylated Phenacetin [periplasm]

729. N-Hydroxylated Phenacetin diffusion extracellular to periplasm
   N-Hydroxylated Phenacetin [extracellular space] <=> N-Hydroxylated Phenacetin [periplasm]

730. O2 transport in via diffusion, periplasmatic
   O2 [periplasm] => O2 [cytosol]

731. O2 diffusion extracellular to periplasm
   O2 [extracellular space] <=> O2 [periplasm]

732. octadecanoate (n-C18:0) diffusion extracellular to periplasm
   octadecanoate (n-C18:0) [extracellular space] <=> octadecanoate (n-C18:0) [periplasm]

733. Octadecanoate transport via proton symport, periplasmatic
   H+ [periplasm] + octadecanoate (n-C18:0) [periplasm] => H+ [cytosol] + octadecanoate (n-C18:0) [cytosol]

734. O-Desmethylepigalantamine Glucuronide diffusion extracellular to periplasm
   O-Desmethylepigalantamine Glucuronide [extracellular space] <=> O-Desmethylepigalantamine Glucuronide [periplasm]

735. Glucuronate transport in via proton symport O-Desmethylepigalantamine Glucuronide, periplasmatic
   H+ [periplasm] + O-Desmethylepigalantamine Glucuronide [periplasm] => H+ [cytosol] + O-Desmethylepigalantamine Glucuronide [cytosol]

736. beta-glucuronidase reaction product export O-Desmethylepigalantamine, periplasmatic
   O-Desmethylepigalantamine [cytosol] => O-Desmethylepigalantamine [periplasm]

737. O-Desmethylepigalantamine diffusion extracellular to periplasm
   O-Desmethylepigalantamine [extracellular space] <=> O-Desmethylepigalantamine [periplasm]

738. O-Desmethylgalantamine Glucuronide diffusion extracellular to periplasm
   O-Desmethylgalantamine Glucuronide [extracellular space] <=> O-Desmethylgalantamine Glucuronide [periplasm]

739. Glucuronate transport in via proton symport O-Desmethylgalantamine Glucuronide, periplasmatic
   H+ [periplasm] + O-Desmethylgalantamine Glucuronide [periplasm] => H+ [cytosol] + O-Desmethylgalantamine Glucuronide [cytosol]

740. beta-glucuronidase reaction product export O-Desmethylgalantamine, periplasmatic
   O-Desmethylgalantamine [cytosol] => O-Desmethylgalantamine [periplasm]

741. O-Desmethylgalantamine diffusion extracellular to periplasm
   O-Desmethylgalantamine [extracellular space] <=> O-Desmethylgalantamine [periplasm]

742. Etravarine Monohydroxylated Glucuronide (M7) diffusion extracellular to periplasm
   Etravarine Monohydroxylated Glucuronide (M7) [extracellular space] <=> Etravarine Monohydroxylated Glucuronide (M7) [periplasm]

743. Glucuronate transport in via proton symport Etravarine Monohydroxylated Glucuronide (M7), periplasmatic
   H+ [periplasm] + Etravarine Monohydroxylated Glucuronide (M7) [periplasm] => H+ [cytosol] + Etravarine Monohydroxylated Glucuronide (M7) [cytosol]

744. beta-glucuronidase reaction product export Etravarine Monohydroxylated (M1  M2  M3), periplasmatic
   Etravarine Monohydroxylated (M1, M2, M3) [cytosol] => Etravarine Monohydroxylated (M1, M2, M3) [periplasm]

745. Etravarine Monohydroxylated (M1, M2, M3) diffusion extracellular to periplasm
   Etravarine Monohydroxylated (M1, M2, M3) [extracellular space] <=> Etravarine Monohydroxylated (M1, M2, M3) [periplasm]

746. Phenobarbital O-Glucuronide diffusion extracellular to periplasm
   Phenobarbital O-Glucuronide [extracellular space] <=> Phenobarbital O-Glucuronide [periplasm]

747. Glucuronate transport in via proton symport Phenobarbital O-Glucuronide, periplasmatic
   H+ [periplasm] + Phenobarbital O-Glucuronide [periplasm] => H+ [cytosol] + Phenobarbital O-Glucuronide [cytosol]

748. beta-glucuronidase reaction product export P-Hydroxyphenobarbital, periplasmatic
   P-Hydroxyphenobarbital [cytosol] => P-Hydroxyphenobarbital [periplasm]

749. P-Hydroxyphenobarbital diffusion extracellular to periplasm
   P-Hydroxyphenobarbital [extracellular space] <=> P-Hydroxyphenobarbital [periplasm]

750. Lead diffusion extracellular to periplasm
   Lead [extracellular space] <=> Lead [periplasm]

751. Lead (Pb+2) ABC transporter, periplasmatic
   ATP [cytosol] + H2O [cytosol] + Lead [cytosol] => ADP [cytosol] + H+ [cytosol] + Lead [periplasm] + phosphate [cytosol]

752. p-Cresol diffusion extracellular to periplasm
   p-Cresol [extracellular space] <=> p-Cresol [periplasm]

753. p-cresol transport via proton symport, periplasmatic
   H+ [periplasm] + p-Cresol [periplasm] <=> H+ [cytosol] + p-Cresol [cytosol]

754. Protoheme diffusion extracellular to periplasm
   Protoheme [extracellular space] <=> Protoheme [periplasm]

755. Heme transport via ABC system, periplasmatic
   ATP [cytosol] + H2O [cytosol] + Protoheme [periplasm] => ADP [cytosol] + H+ [cytosol] + Protoheme [cytosol] + phosphate [cytosol]

756. L-phenylalanine diffusion extracellular to periplasm
   L-phenylalanine [extracellular space] <=> L-phenylalanine [periplasm]

757. L-phenylalanine transport via proton symport, periplasmatic
   H+ [periplasm] + L-phenylalanine [periplasm] => H+ [cytosol] + L-phenylalanine [cytosol]

758. Transport of L-Phenylalanine  via Diffusion, periplasmatic
   L-phenylalanine [periplasm] <=> L-phenylalanine [cytosol]

759. 3-(3-Hydroxyphenyl)Propionate Glucuronide diffusion extracellular to periplasm
   3-(3-Hydroxyphenyl)Propionate Glucuronide [extracellular space] <=> 3-(3-Hydroxyphenyl)Propionate Glucuronide [periplasm]

760. Glucuronate transport in via proton symport 3-(3-Hydroxyphenyl)Propionate Glucuronide, periplasmatic
   H+ [periplasm] + 3-(3-Hydroxyphenyl)Propionate Glucuronide [periplasm] => H+ [cytosol] + 3-(3-Hydroxyphenyl)Propionate Glucuronide [cytosol]

761. beta-glucuronidase reaction product export 3-(3-hydroxyphenyl)propionate, periplasmatic
   p-hydroxyphenylpropionic acid [cytosol] => p-hydroxyphenylpropionic acid [periplasm]

762. p-hydroxyphenylpropionic acid diffusion extracellular to periplasm
   p-hydroxyphenylpropionic acid [extracellular space] <=> p-hydroxyphenylpropionic acid [periplasm]

763. Phenacetin Glucuronide diffusion extracellular to periplasm
   Phenacetin Glucuronide [extracellular space] <=> Phenacetin Glucuronide [periplasm]

764. Glucuronate transport in via proton symport Phenacetin Glucuronide, periplasmatic
   H+ [periplasm] + Phenacetin Glucuronide [periplasm] => H+ [cytosol] + Phenacetin Glucuronide [cytosol]

765. Pimelate diffusion extracellular to periplasm
   Pimelate [extracellular space] <=> Pimelate [periplasm]

766. pimelate transport via diffusion, reversible, periplasmatic
   Pimelate [periplasm] <=> Pimelate [cytosol]

767. phosphate transport via ABC system, periplasmatic
   ATP [cytosol] + H2O [cytosol] + phosphate [periplasm] => ADP [cytosol] + H+ [cytosol] + 2 phosphate [cytosol]

768. PIt6b irreversible, periplasmatic
   H+ [periplasm] + phosphate [periplasm] => H+ [cytosol] + phosphate [cytosol]

769. PIt7ir, periplasmatic
   3 Sodium [periplasm] + phosphate [periplasm] => 3 Sodium [cytosol] + phosphate [cytosol]

770. hydrogenphosphate diffusion extracellular to periplasm
   phosphate [extracellular space] <=> phosphate [periplasm]

771. (R)-Pantothenate diffusion extracellular to periplasm
   (R)-Pantothenate [extracellular space] <=> (R)-Pantothenate [periplasm]

772. Pantothenate sodium symporter, periplasmatic
   Sodium [periplasm] + (R)-Pantothenate [periplasm] => Sodium [cytosol] + (R)-Pantothenate [cytosol]

773. Diphosphate export via proton symport, periplasmatic
   H+ [cytosol] + Diphosphate [cytosol] => H+ [periplasm] + Diphosphate [periplasm]

774. Diphosphate diffusion extracellular to periplasm
   Diphosphate [extracellular space] <=> Diphosphate [periplasm]

775. Phenylpropanoate diffusion extracellular to periplasm
   Phenylpropanoate [extracellular space] <=> Phenylpropanoate [periplasm]

776. 3-phenylpropionate transport via proton symport, reversible, periplasmatic
   H+ [periplasm] + Phenylpropanoate [periplasm] <=> H+ [cytosol] + Phenylpropanoate [cytosol]

777. Probenecid Acyl Beta-D-Glucuronide diffusion extracellular to periplasm
   Probenecid Acyl Beta-D-Glucuronide [extracellular space] <=> Probenecid Acyl Beta-D-Glucuronide [periplasm]

778. Glucuronate transport in via proton symport Probenecid Acyl Beta-D-Glucuronide, periplasmatic
   H+ [periplasm] + Probenecid Acyl Beta-D-Glucuronide [periplasm] => H+ [cytosol] + Probenecid Acyl Beta-D-Glucuronide [cytosol]

779. beta-glucuronidase reaction product export Probenecid, periplasmatic
   Probenecid [cytosol] => Probenecid [periplasm]

780. Probenecid diffusion extracellular to periplasm
   Probenecid [extracellular space] <=> Probenecid [periplasm]

781. Prontosil Glucuronide diffusion extracellular to periplasm
   Prontosil Glucuronide [extracellular space] <=> Prontosil Glucuronide [periplasm]

782. Glucuronate transport in via proton symport Prontosil Glucuronide, periplasmatic
   H+ [periplasm] + Prontosil Glucuronide [periplasm] => H+ [cytosol] + Prontosil Glucuronide [cytosol]

783. beta-glucuronidase reaction product export Prontosil, periplasmatic
   Prontosil [cytosol] => Prontosil [periplasm]

784. Prontosil diffusion extracellular to periplasm
   Prontosil [extracellular space] <=> Prontosil [periplasm]

785. Propranolol Glucuronide diffusion extracellular to periplasm
   Propranolol Glucuronide [extracellular space] <=> Propranolol Glucuronide [periplasm]

786. Glucuronate transport in via proton symport Propranolol Glucuronide, periplasmatic
   H+ [periplasm] + Propranolol Glucuronide [periplasm] => H+ [cytosol] + Propranolol Glucuronide [cytosol]

787. beta-glucuronidase reaction product export Propranolol, periplasmatic
   Propranolol [cytosol] => Propranolol [periplasm]

788. Propranolol diffusion extracellular to periplasm
   Propranolol [extracellular space] <=> Propranolol [periplasm]

789. L-proline diffusion extracellular to periplasm
   L-proline [extracellular space] <=> L-proline [periplasm]

790. Transport of Proline via Pat4, periplasmatic
   L-proline [periplasm] <=> L-proline [cytosol]

791. L-proline transport via ABC system, periplasmatic
   ATP [cytosol] + H2O [cytosol] + L-proline [periplasm] => ADP [cytosol] + H+ [cytosol] + phosphate [cytosol] + L-proline [cytosol]

792. L proline transport in via proton symport, periplasmatic
   H+ [periplasm] + L-proline [periplasm] => H+ [cytosol] + L-proline [cytosol]

793. Paroxetine Mii Glucuronide diffusion extracellular to periplasm
   Paroxetine Mii Glucuronide [extracellular space] <=> Paroxetine Mii Glucuronide [periplasm]

794. Glucuronate transport in via proton symport Paroxetine Mii Glucuronide, periplasmatic
   H+ [periplasm] + Paroxetine Mii Glucuronide [periplasm] => H+ [cytosol] + Paroxetine Mii Glucuronide [cytosol]

795. beta-glucuronidase reaction product export Paroxetine Mii, periplasmatic
   Paroxetine Mii [cytosol] => Paroxetine Mii [periplasm]

796. Paroxetine Mii diffusion extracellular to periplasm
   Paroxetine Mii [extracellular space] <=> Paroxetine Mii [periplasm]

797. Paroxetine Mi Glucuronide diffusion extracellular to periplasm
   Paroxetine Mi Glucuronide [extracellular space] <=> Paroxetine Mi Glucuronide [periplasm]

798. Glucuronate transport in via proton symport Paroxetine Mi Glucuronide, periplasmatic
   H+ [periplasm] + Paroxetine Mi Glucuronide [periplasm] => H+ [cytosol] + Paroxetine Mi Glucuronide [cytosol]

799. beta-glucuronidase reaction product export Paroxetine Mi, periplasmatic
   Paroxetine Mi [cytosol] => Paroxetine Mi [periplasm]

800. Paroxetine Mi diffusion extracellular to periplasm
   Paroxetine Mi [extracellular space] <=> Paroxetine Mi [periplasm]

801. Putrescine diffusion extracellular to periplasm
   Putrescine [extracellular space] <=> Putrescine [periplasm]

802. Putrescine-ABC transport, periplasmatic, EC 3.6.3.31
   ATP [cytosol] + H2O [cytosol] + Putrescine [periplasm] => ADP [cytosol] + H+ [cytosol] + phosphate [cytosol] + Putrescine [cytosol]

803. putrescine transport in via proton symport, periplasmatic
   H+ [periplasm] + Putrescine [periplasm] => H+ [cytosol] + Putrescine [cytosol]

804. pitavastatin-glucuronide diffusion extracellular to periplasm
   pitavastatin-glucuronide [extracellular space] <=> pitavastatin-glucuronide [periplasm]

805. Glucuronate transport in via proton symport pitavastatin-glucuronide, periplasmatic
   H+ [periplasm] + pitavastatin-glucuronide [periplasm] => H+ [cytosol] + pitavastatin-glucuronide [cytosol]

806. beta-glucuronidase reaction product export pitavastatin, periplasmatic
   pitavastatin [cytosol] => pitavastatin [periplasm]

807. pitavastatin diffusion extracellular to periplasm
   pitavastatin [extracellular space] <=> pitavastatin [periplasm]

808. pravastatin glucuronide diffusion extracellular to periplasm
   pravastatin glucuronide [extracellular space] <=> pravastatin glucuronide [periplasm]

809. Glucuronate transport in via proton symport pravastatin glucuronide, periplasmatic
   H+ [periplasm] + pravastatin glucuronide [periplasm] => H+ [cytosol] + pravastatin glucuronide [cytosol]

810. beta-glucuronidase reaction product export pravastatin, periplasmatic
   pravastatin [cytosol] => pravastatin [periplasm]

811. pravastatin diffusion extracellular to periplasm
   pravastatin [extracellular space] <=> pravastatin [periplasm]

812. Ubiquinone-8 diffusion extracellular to periplasm
   Ubiquinone-8 [extracellular space] <=> Ubiquinone-8 [periplasm]

813. Lactam N-Glucuronide Of R406 diffusion extracellular to periplasm
   Lactam N-Glucuronide Of R406 [extracellular space] <=> Lactam N-Glucuronide Of R406 [periplasm]

814. Glucuronate transport in via proton symport Lactam N-Glucuronide Of R406, periplasmatic
   H+ [periplasm] + Lactam N-Glucuronide Of R406 [periplasm] => H+ [cytosol] + Lactam N-Glucuronide Of R406 [cytosol]

815. beta-glucuronidase reaction product export R406, periplasmatic
   R406 [cytosol] => R406 [periplasm]

816. R406 diffusion extracellular to periplasm
   R406 [extracellular space] <=> R406 [periplasm]

817. Glucuronide R529 diffusion extracellular to periplasm
   Glucuronide R529 [extracellular space] <=> Glucuronide R529 [periplasm]

818. Glucuronate transport in via proton symport Glucuronide R529, periplasmatic
   H+ [periplasm] + Glucuronide R529 [periplasm] => H+ [cytosol] + Glucuronide R529 [cytosol]

819. beta-glucuronidase reaction product export R529, periplasmatic
   R529 [cytosol] => R529 [periplasm]

820. R529 diffusion extracellular to periplasm
   R529 [extracellular space] <=> R529 [periplasm]

821. R788 (Fostamatinib) diffusion extracellular to periplasm
   R788 (Fostamatinib) [extracellular space] <=> R788 (Fostamatinib) [periplasm]

822. regorafenib-N-?î?Ö-glucuronide diffusion extracellular to periplasm
   regorafenib-N-ß-glucuronide [extracellular space] <=> regorafenib-N-ß-glucuronide [periplasm]

823. Glucuronate transport in via proton symport regorafenib-glucuronide, periplasmatic
   H+ [periplasm] + regorafenib-N-ß-glucuronide [periplasm] => H+ [cytosol] + regorafenib-N-ß-glucuronide [cytosol]

824. beta-glucuronidase reaction product export regorafenib, periplasmatic
   Regorafenib [cytosol] => Regorafenib [periplasm]

825. Regorafenib diffusion extracellular to periplasm
   Regorafenib [extracellular space] <=> Regorafenib [periplasm]

826. Repaglinide Acyl-Beta-D-Glucuronide diffusion extracellular to periplasm
   Repaglinide Acyl-Beta-D-Glucuronide [extracellular space] <=> Repaglinide Acyl-Beta-D-Glucuronide [periplasm]

827. Glucuronate transport in via proton symport Repaglinide Acyl-Beta-D-Glucuronide, periplasmatic
   H+ [periplasm] + Repaglinide Acyl-Beta-D-Glucuronide [periplasm] => H+ [cytosol] + Repaglinide Acyl-Beta-D-Glucuronide [cytosol]

828. beta-glucuronidase reaction product export Repaglinide, periplasmatic
   Repaglinide [cytosol] => Repaglinide [periplasm]

829. Repaglinide diffusion extracellular to periplasm
   Repaglinide [extracellular space] <=> Repaglinide [periplasm]

830. D-ribose diffusion extracellular to periplasm
   D-ribose [extracellular space] <=> D-ribose [periplasm]

831. D-ribose transport via ABC system, periplasmatic, EC 3.6.3.17
   ATP [cytosol] + H2O [cytosol] + D-ribose [periplasm] => ADP [cytosol] + H+ [cytosol] + phosphate [cytosol] + D-ribose [cytosol]

832. D-ribose transport out via ABC system, periplasmatic
   ATP [cytosol] + H2O [cytosol] + D-ribose [cytosol] => ADP [cytosol] + H+ [cytosol] + phosphate [cytosol] + D-ribose [periplasm]

833. SKF 104557 Carbamyl Glucuronide diffusion extracellular to periplasm
   SKF 104557 Carbamyl Glucuronide [extracellular space] <=> SKF 104557 Carbamyl Glucuronide [periplasm]

834. Glucuronate transport in via proton symport SKF 104557 Carbamyl Glucuronide, periplasmatic
   H+ [periplasm] + SKF 104557 Carbamyl Glucuronide [periplasm] => H+ [cytosol] + SKF 104557 Carbamyl Glucuronide [cytosol]

835. beta-glucuronidase reaction product export SKF 104557  (N-Despropyl Ropinirole), periplasmatic
   SKF 104557 (N-Despropyl Ropinirole) [cytosol] => SKF 104557 (N-Despropyl Ropinirole) [periplasm]

836. SKF 104557  (N-Despropyl Ropinirole) diffusion extracellular to periplasm
   SKF 104557 (N-Despropyl Ropinirole) [extracellular space] <=> SKF 104557 (N-Despropyl Ropinirole) [periplasm]

837. SKF 96990 Glucuronide diffusion extracellular to periplasm
   SKF 96990 Glucuronide [extracellular space] <=> SKF 96990 Glucuronide [periplasm]

838. Glucuronate transport in via proton symport SKF 96990 Glucuronide, periplasmatic
   H+ [periplasm] + SKF 96990 Glucuronide [periplasm] => H+ [cytosol] + SKF 96990 Glucuronide [cytosol]

839. beta-glucuronidase reaction product export SKF 96990, periplasmatic
   SKF 96990 [cytosol] => SKF 96990 [periplasm]

840. SKF 96990 diffusion extracellular to periplasm
   SKF 96990 [extracellular space] <=> SKF 96990 [periplasm]

841. SKF 89124 Glucuronide diffusion extracellular to periplasm
   SKF 89124 Glucuronide [extracellular space] <=> SKF 89124 Glucuronide [periplasm]

842. Glucuronate transport in via proton symport SKF 89124 Glucuronide, periplasmatic
   H+ [periplasm] + SKF 89124 Glucuronide [periplasm] => H+ [cytosol] + SKF 89124 Glucuronide [cytosol]

843. beta-glucuronidase reaction product export Hydroxy Ropinirole, periplasmatic
   Hydroxy Ropinirole [cytosol] => Hydroxy Ropinirole [periplasm]